Methylglyoxal Metabolism in Escherichia coli str. K-12 substr. MG1655
Subsystem of Ec_iAF1260 (sousamd/optimModels), a genome-scale metabolic model of Escherichia coli str. K-12 substr. MG1655. It holds 8 reactions and 8 genes.

reaction | equation | compartment | EC | gene rule | PMID
AACTOOR: Aminoacetoneoxygen oxidoreductase deaminating flavin containing | Aminoacetone + H2O + O2 => Hydrogen peroxide + Methylglyoxal + Ammonium | cytosol | 1.4.3.21, 1.4.3.4, 1.4.3.6 | - | -
ALR2: aldose reductase methylglyoxal | H + Methylglyoxal + Nicotinamide adenine dinucleotide phosphate reduced => Acetol + Nicotinamide adenine dinucleotide phosphate | cytosol | 1.1.1, 1.1.1.- | dkgA [b3012] or dkgB [b0207] or yeaE [b1781] or gpr [b3001] | -
GLYOX3: glyoxalase III | H2O + Methylglyoxal => H + D Lactate | cytosol | 4.2.1.130 | - | -
LALDO2x: D LactaldehydeNAD 1 oxidoreductase | H + Methylglyoxal + Nicotinamide adenine dinucleotide reduced => D Lactaldehyde + Nicotinamide adenine dinucleotide | cytosol | 1.1.1.21 | gldA [b3945] | -
LCARR: lacaldehyde reductase R propane 1 2 diol forming | H + D Lactaldehyde + Nicotinamide adenine dinucleotide reduced <=> R Propane 1 2 diol + Nicotinamide adenine dinucleotide | cytosol | 1.1.1.77 | - | -
LGTHL: lactoylglutathione lyase | Reduced glutathione + Methylglyoxal => R S Lactoylglutathione | cytosol | 4.4.1.5 | gloA [b1651] | -
GLYOX: hydroxyacylglutathione hydrolase | H2O + R S Lactoylglutathione => Reduced glutathione + H + D Lactate | cytosol | 3.1.2.6 | gloB [b0212] | -
MGSA: methylglyoxal synthase | Dihydroxyacetone phosphate => Methylglyoxal + Phosphate | cytosol | 4.2.3.3 | mgsA [b0963] | -